One subsystem of v4.1.2 (Halion1/dFBA-Y.lipo), a genome-scale metabolic model of Yarrowia lipolytica: 32 reactions and 15 genes.

1. acetyl-Coa carboxylase, EC 6.3.4.14, 6.4.1.2
   acetyl-CoA + ATP + bicarbonate => ADP + H+ + phosphate + malonyl-CoA  (mitochondrion)
   Genes: YALI0C11407g
   Evidence: PMID 14761959
   KEGG R00742
   Note: Reaction included due to bidirectional BLAST with S. cerevisiae gene, added by getModelFromHomology

2. malonyl-CoA-ACP transacylase, EC 2.3.1.39
   ACP1 + malonyl-CoA <=> carboxyacetyl-ACP + CoA  (mitochondrion)
   Genes: (YALI0F30679g and YALI0A19096g and YALI0C19624g and YALI0D14850g) or (YALI0D24629g and YALI0F29975g and YALI0E18590g)
   Evidence: PMID 15387819
   KEGG R01626
   Note: Reaction curated in iYali4.0

3. B-ketoacyl-ACP synthase (acetoacetyl-ACP), EC 2.3.1.41
   acetyl-ACP + carboxyacetyl-ACP + H+ => CO2 + ACP1 + acetoacetyl-ACP  (mitochondrion)
   Genes: (YALI0F30679g and YALI0D14850g) or (YALI0F30679g and YALI0D24629g)
   Evidence: PMID 8412701
   Note: Reaction included due to orthology and bidirectional BLAST with S. cerevisiae gene, added by getModelFromHomology, manual curated grRules

4. 3-oxoacyl-ACP reductase (3-hydroxybutanoyl-ACP), EC 1.1.1.100
   H+ + NADPH + acetoacetyl-ACP => NADP(+) + 3-hydroxybutanoyl-ACP  (mitochondrion)
   Genes: YALI0C19965g or YALI0D05929g or YALI0F29975g
   Evidence: PMID 9388293
   Note: Reaction included due to orthology with S. cerevisiae gene, added by getModelFromHomology

5. B-ketoacyl-ACP synthase (3-oxo-hexanoyl-ACP), EC 2.3.1.41
   carboxyacetyl-ACP + H+ + butanoyl-ACP => CO2 + ACP1 + 3-oxo-hexanoyl-ACP  (mitochondrion)
   Genes: (YALI0F30679g and YALI0D14850g) or (YALI0F30679g and YALI0D24629g)
   Evidence: PMID 8412701
   Note: Reaction included due to orthology and bidirectional BLAST with S. cerevisiae gene, added by getModelFromHomology, manual curated grRules

6. 3-oxoacyl-ACP reductase (3-hydroxyhexanoyl-ACP), EC 1.1.1.100
   H+ + NADPH + 3-oxo-hexanoyl-ACP => NADP(+) + 3-hydroxyhexanoyl-ACP  (mitochondrion)
   Genes: YALI0C19965g or YALI0D05929g or YALI0F29975g
   Evidence: PMID 9388293
   Note: Reaction included due to orthology with S. cerevisiae gene, added by getModelFromHomology

7. B-ketoacyl-ACP synthase (3-oxo-octanoyl-ACP), EC 2.3.1.41
   carboxyacetyl-ACP + H+ + hexanoyl-ACP => CO2 + ACP1 + 3-oxo-octanoyl-ACP  (mitochondrion)
   Genes: (YALI0F30679g and YALI0D14850g) or (YALI0F30679g and YALI0D24629g)
   Evidence: PMID 8412701
   Note: Reaction included due to orthology and bidirectional BLAST with S. cerevisiae gene, added by getModelFromHomology, manual curated grRules

8. 3-oxoacyl-ACP reductase (3-hydroxyoctanoyl-ACP), EC 1.1.1.100
   H+ + NADPH + 3-oxo-octanoyl-ACP => NADP(+) + 3-hydroxyoctanoyl-ACP  (mitochondrion)
   Genes: YALI0C19965g or YALI0D05929g or YALI0F29975g
   Evidence: PMID 9388293
   Note: Reaction included due to orthology with S. cerevisiae gene, added by getModelFromHomology

9. acetyl-CoA carboxylase, reaction, EC 6.3.4.14
   acetyl-CoA + ATP + bicarbonate => ADP + H+ + malonyl-CoA + phosphate  (cytoplasm)
   Genes: YALI0E30591g and YALI0C11407g
   KEGG R00742
   Note: Reaction included due to orthology and bidirectional BLAST with S. cerevisiae gene, added by getModelFromHomology

10. fatty-acyl-CoA synthase (n-C16:0CoA), EC 2.3.1.86
   acetyl-CoA + 21 H+ + 7 malonyl-CoA + 14 NADPH => 7 CO2 + 7 CoA + 7 H2O + 14 NADP(+) + palmitoyl-CoA  (cytoplasm)
   Genes: YALI0B15059g and YALI0B19382g
   Evidence: PMID 22345606
   Note: Reaction included due to orthology and bidirectional BLAST with S. cerevisiae gene, added by getModelFromHomology

11. fatty-acyl-CoA synthase (n-C18:0CoA), EC 2.3.1.86
   acetyl-CoA + 24 H+ + 8 malonyl-CoA + 16 NADPH => 8 CO2 + 8 CoA + 8 H2O + 16 NADP(+) + stearoyl-CoA  (cytoplasm)
   Genes: YALI0B15059g and YALI0B19382g
   Evidence: PMID 22345606
   Note: Reaction included due to orthology and bidirectional BLAST with S. cerevisiae gene, added by getModelFromHomology

12. fatty-acid--CoA ligase (decanoate), EC 6.2.1.3
   ATP + CoA + decanoate <=> AMP + decanoyl-CoA + diphosphate  (peroxisome)
   Genes: YALI0E16016g
   Note: Reaction included due to orthology with S. cerevisiae gene

13. fatty-acid--CoA ligase (dodecanoate), EC 6.2.1.3
   ATP + CoA + laurate <=> AMP + lauroyl-CoA + diphosphate  (peroxisome)
   Genes: YALI0E16016g
   Note: Reaction included due to orthology with S. cerevisiae gene

14. fatty-acid--CoA ligase (hexadecanoate), EC 6.2.1.3
   ATP + CoA + palmitate <=> AMP + palmitoyl-CoA + diphosphate  (peroxisome)
   Genes: YALI0E16016g
   KEGG R01280
   Note: Reaction included due to orthology with S. cerevisiae gene

15. fatty-acid--CoA ligase (octanoate), EC 6.2.1.3
   ATP + CoA + octanoate <=> AMP + octanoyl-CoA + diphosphate  (peroxisome)
   Genes: YALI0E16016g
   Note: Reaction included due to orthology with S. cerevisiae gene

16. fatty-acid--CoA ligase (tetradecanoate), EC 6.2.1.3
   ATP + CoA + myristate <=> AMP + myristoyl-CoA + diphosphate  (peroxisome)
   Genes: YALI0E16016g
   Note: Reaction included due to orthology with S. cerevisiae gene

17. fatty-acid--CoA ligase (dodecanoate), ER membrane, EC 6.2.1.3
   CoA + ATP + laurate <=> lauroyl-CoA + AMP + diphosphate  (endoplasmic reticulum membrane)
   Genes: YALI0D17864g
   Evidence: PMID 22345606
   Note: Reaction included due to orthology and bidirectional BLAST with S. cerevisiae gene, added by getModelFromHomology

18. fatty-acid--CoA ligase (tetradecanoate), ER membrane, EC 6.2.1.3
   CoA + ATP + myristate <=> myristoyl-CoA + AMP + diphosphate  (endoplasmic reticulum membrane)
   Genes: YALI0D17864g
   Evidence: PMID 22345606
   Note: Reaction included due to orthology and bidirectional BLAST with S. cerevisiae gene, added by getModelFromHomology

19. fatty-acid--CoA ligase (hexadecanoate), ER membrane, EC 6.2.1.3
   CoA + ATP + palmitate <=> palmitoyl-CoA + AMP + diphosphate  (endoplasmic reticulum membrane)
   Genes: YALI0D17864g
   Evidence: PMID 22345606
   Note: Reaction included due to orthology and bidirectional BLAST with S. cerevisiae gene, added by getModelFromHomology

20. fatty-acid--CoA ligase (hexadecenoate), ER membrane, EC 6.2.1.3
   CoA + ATP + palmitoleate <=> palmitoleoyl-CoA + AMP + diphosphate  (endoplasmic reticulum membrane)
   Genes: YALI0D17864g
   Evidence: PMID 22345606
   Note: Reaction included due to orthology and bidirectional BLAST with S. cerevisiae gene, added by getModelFromHomology

21. fatty-acid--CoA ligase (octadecanoate), ER membrane, EC 6.2.1.3
   CoA + ATP + stearate <=> stearoyl-CoA + AMP + diphosphate  (endoplasmic reticulum membrane)
   Genes: YALI0D17864g
   Evidence: PMID 22345606
   Note: Reaction included due to orthology and bidirectional BLAST with S. cerevisiae gene, added by getModelFromHomology

22. fatty-acid--CoA ligase (octadecenoate), ER membrane, EC 6.2.1.3
   CoA + ATP + oleate <=> oleoyl-CoA + AMP + diphosphate  (endoplasmic reticulum membrane)
   Genes: YALI0D17864g
   Evidence: PMID 22345606
   Note: Reaction included due to orthology and bidirectional BLAST with S. cerevisiae gene, added by getModelFromHomology

23. fatty-acid--CoA ligase (dodecanoate), lipid particle, EC 6.2.1.3
   CoA + ATP + laurate <=> diphosphate + AMP + lauroyl-CoA  (lipid particle)
   Genes: YALI0D17864g
   Evidence: PMID 22345606
   Note: Reaction included due to orthology and bidirectional BLAST with S. cerevisiae gene, added by getModelFromHomology

24. fatty-acid--CoA ligase (tetradecanoate), lipid particle, EC 6.2.1.3
   CoA + ATP + myristate <=> diphosphate + AMP + myristoyl-CoA  (lipid particle)
   Genes: YALI0D17864g
   Evidence: PMID 22345606
   Note: Reaction included due to orthology and bidirectional BLAST with S. cerevisiae gene, added by getModelFromHomology

25. fatty-acid--CoA ligase (hexadecanoate), lipid particle, EC 6.2.1.3
   CoA + ATP + palmitate <=> diphosphate + AMP + palmitoyl-CoA  (lipid particle)
   Genes: YALI0D17864g
   Evidence: PMID 22345606
   Note: Reaction included due to orthology and bidirectional BLAST with S. cerevisiae gene, added by getModelFromHomology

26. fatty-acid--CoA ligase (hexadecenoate), lipid particle, EC 6.2.1.3
   CoA + ATP + palmitoleate <=> diphosphate + AMP + palmitoleoyl-CoA  (lipid particle)
   Genes: YALI0D17864g
   Evidence: PMID 22345606
   Note: Reaction included due to orthology and bidirectional BLAST with S. cerevisiae gene, added by getModelFromHomology

27. fatty-acid--CoA ligase (octadecanoate), lipid particle, EC 6.2.1.3
   CoA + ATP + stearate <=> diphosphate + AMP + stearoyl-CoA  (lipid particle)
   Genes: YALI0D17864g
   Evidence: PMID 22345606
   Note: Reaction included due to orthology and bidirectional BLAST with S. cerevisiae gene, added by getModelFromHomology

28. fatty-acid--CoA ligase (octadecenoate), lipid particle, EC 6.2.1.3
   CoA + ATP + oleate <=> diphosphate + AMP + oleoyl-CoA  (lipid particle)
   Genes: YALI0D17864g
   Evidence: PMID 22345606
   Note: Reaction included due to orthology and bidirectional BLAST with S. cerevisiae gene, added by getModelFromHomology

29. fatty-acid--CoA ligase (arachidate), cell envelope, EC 6.2.1.3
   ATP + CoA + arachidate <=> AMP + diphosphate + icosanoyl-CoA  (cell envelope)
   Genes: YALI0D17864g
   Evidence: PMID 22345606
   Note: Reaction included due to orthology and bidirectional BLAST with S. cerevisiae gene, added by getModelFromHomology

30. fatty-acid--CoA ligase (behenate), cell envelope, EC 6.2.1.3
   ATP + CoA + behenate <=> AMP + diphosphate + docosanoyl-CoA  (cell envelope)
   Genes: YALI0D17864g
   Evidence: PMID 22345606
   Note: Reaction included due to orthology and bidirectional BLAST with S. cerevisiae gene, added by getModelFromHomology

31. fatty-acid--CoA ligase (lignoceric acid), cell envelope, EC 6.2.1.3
   ATP + CoA + lignoceric acid <=> AMP + diphosphate + tetracosanoyl-CoA  (cell envelope)
   Genes: YALI0D17864g
   Evidence: PMID 22345606
   Note: Reaction included due to orthology and bidirectional BLAST with S. cerevisiae gene, added by getModelFromHomology

32. fatty-acid--CoA ligase (cerotic acid), cell envelope, EC 6.2.1.3
   ATP + CoA + cerotic acid <=> AMP + diphosphate + hexacosanoyl-CoA  (cell envelope)
   Genes: YALI0D17864g
   Evidence: PMID 22345606
   Note: Reaction included due to orthology and bidirectional BLAST with S. cerevisiae gene, added by getModelFromHomology

Subsystem: Fatty acid biosynthesis